Lysine metabolism in Saccharomyces cerevisiae
Subsystem of Lahtvee2016 - Automatically generated model for S. cerevisiae - osmo600_3 (BioModels MODEL1511100017), a genome-scale metabolic model of Saccharomyces cerevisiae. It holds 8 reactions.

1. 2-aminoadipate transaminase, EC 2.6.1.39
   L-glutamate + 2-oxoadipate <-> 2-oxoglutarate + L-2-aminoadipate  (cytosol)

2. Saccharopine dehydrogenase [NAD+, L-lysine-forming], EC 1.5.1.7
   L-saccharopine + NAD(+) + H2O <-> NADH + 2-oxoglutarate + L-lysine  (cytosol)

3. L-aminoadipate-semialdehyde dehydrogenase, EC 1.2.1.31
   ATP + NADPH + L-2-aminoadipate -> AMP + NADP(+) + L-2-aminoadipate 6-semialdehyde + diphosphate  (cytosol)

4. Saccharopine dehydrogenase [NADP+, L-glutamate-forming], EC 1.5.1.10
   NADPH + L-glutamate + L-2-aminoadipate 6-semialdehyde <-> L-saccharopine + NADP(+) + H2O  (cytosol)

5. L-aminoadipate-semialdehyde dehydrogenase, EC 1.2.1.31
   ATP + NADH + L-2-aminoadipate -> AMP + NAD(+) + L-2-aminoadipate 6-semialdehyde + diphosphate  (cytosol)

6. Homoisocitrate dehydrogenase, mitochondrial, EC 1.1.1.87
   NAD(+) + homoisocitrate <-> NADH + 2-oxoadipate + CO2  (mitochondria)

7. Homoaconitase, mitochondrial, EC 4.2.1.36
   homoisocitrate <-> but-1-ene-1,2,4-tricarboxylate + H2O  (mitochondria)

8. 2-methylcitrate dehydratase, EC 4.2.1.79
   homocitrate <-> but-1-ene-1,2,4-tricarboxylate + H2O  (mitochondria)